Biosynthesis of ansamycins in Leptospirillum ferrooxidans (strain C2-3)
Subsystem of Path2Models BMID000000140604, a genome-scale metabolic model of Leptospirillum ferrooxidans (strain C2-3). It holds 1 reaction and 1 gene.
The model assigns no subsystems; reactions are grouped by the KEGG pathway of their KEGG reaction, so a group may be only a fragment of its pathway. Arrows are two-way because the pipeline did not curate directions.

reaction | equation | compartment | EC | gene rule | PMID
MNXR60191_i: sedoheptulose-7-phosphate:D-glyceraldehyde-3-phosphate glycolaldehydetransferase | sedoheptulose 7-phosphate(2-) + 1-deoxy-1-imino-D-erythrose 4-phosphate <-> 3-amino-3-deoxy-D-fructose 6-phosphate + D-ribose 5-phosphate | intracellular | 2.2.1.-, 2.2.1.1 | LFE_0836 | -